One subsystem of SRR9220657.asm1 (Gibbons-Lab/2021_microbiome_course_data), a genome-scale metabolic model of an organism or community that the file does not name: 3 reactions and 2 genes.
The model file names no subsystems; reactions are grouped by the subsystem or pathway that their identifiers have in BiGG, VMH, KEGG or MetaCyc, so a group may be only a fragment of its pathway.

1. CT6PT
   CTP + D-Tagatose 6-phosphate -> CDP + H+ + D-Tagatose 1,6-biphosphate  (cytosol)
   Genes: k141_116_83

2. Galactose 1 phosphate uridylyltransferase, EC 2.7.7.10, 2.7.7.64
   Alpha-D-Galactose 1-phosphate + H+ + UTP <-> Diphosphate + UDPgalactose  (cytosol)
   Genes: k141_30_48

3. UT6PT
   D-Tagatose 6-phosphate + UTP -> H+ + D-Tagatose 1,6-biphosphate + UDP  (cytosol)
   Genes: k141_116_83

Subsystem: Galactose metabolism